Polyprenyl Metabolism in Streptomyces albus DSM 41398
Subsystem of EMBL GEMs Streptomyces albus DSM 41398, a genome-scale metabolic model of Streptomyces albus DSM 41398. It holds 4 reactions and 1 gene.
The model file names no subsystems; reactions are grouped by the subsystem or pathway that their identifiers have in BiGG, VMH, KEGG or MetaCyc, so a group may be only a fragment of its pathway.

1. DCPDPS
   Farnesyl diphosphate + 7 Isopentenyl diphosphate => 7 Diphosphate + (E,E,E,E,E,E,E,Z,Z) Decaprenyl diphosphate  (cytosol)

2. UDPDPS2
   Isopentenyl diphosphate + (E,E,E,E,E,E,E,Z,Z) Decaprenyl diphosphate => Diphosphate + Undecaprenyl diphosphate  (cytosol)
   Genes: WP_040253779.1

3. Decaprenyl synthase (DPPS), EC 2.5.1.91
   Farnesyl diphosphate + 7 Isopentenyl diphosphate => 7 Diphosphate + All trans Decaprenyl diphosphate  (cytosol)

4. Undecaprenyl-diphosphate synthase (UDPDPS)
   Isopentenyl diphosphate + All trans Decaprenyl diphosphate => Diphosphate + Undecaprenyl diphosphate  (cytosol)
   Genes: WP_040253779.1